One subsystem of LF_bin_28_pep (JianfengLiu1/Biohydrogen_GEMs_iMeta), a genome-scale metabolic model of an organism or community that the file does not name: 14 reactions and 3 genes.
The model file names no subsystems; reactions are grouped by the subsystem or pathway that their identifiers have in BiGG, VMH, KEGG or MetaCyc, so a group may be only a fragment of its pathway.

reaction | equation | compartment | EC | gene rule | PMID
Cobalt (Co+2) transport out via proton antiport (periplasm) | Co2+ [cytosol] + H+ [periplasm] → Co2+ [periplasm] + H+ [cytosol] | several | - | LF_bin_28_GM000356 | -
Iron (II) transport in via proton symport (periplasm) | Fe2+ [periplasm] + H+ [periplasm] → Fe2+ [cytosol] + H+ [cytosol] | several | - | - | -
Hydrogen sulfide oxidation | Hydrogen sulfide + 2 O2 → 2 H+ + Sulfate | cytosol | - | none (spontaneous) | -
Nitrious oxide transport (diffusion) | Nitrous oxide [periplasm] ⇌ Nitrous oxide [cytosol] | several | - | none (spontaneous) | -
Ammonia reversible transport (periplasm) | Ammonium [periplasm] ⇌ Ammonium [cytosol] | several | - | none (spontaneous) | -
Nickle (Ni+2) transport out via proton antiport (periplasm) | H+ [periplasm] + Nickel [cytosol] → H+ [cytosol] + Nickel [periplasm] | several | - | LF_bin_28_GM000356 | -
O2 transport via diffusion (periplasm) | O2 [periplasm] ⇌ O2 [cytosol] | several | - | none (spontaneous) | -
Zinc (Zn+2) transport out via proton antiport (periplasm) | H+ [periplasm] + Zinc [cytosol] → H+ [cytosol] + Zinc [periplasm] | several | - | LF_bin_28_GM000356 | -
Cadmium (Cd+2) transport out via proton antiport (periplasm) | Cadmium [cytosol] + H+ [periplasm] → Cadmium [periplasm] + H+ [cytosol] | several | - | LF_bin_28_GM000356 | -
Cadmium (+2) transport in via permease (no H+) | Cadmium [periplasm] → Cadmium [cytosol] | several | - | - | -
Potassium transport in via proton symport (periplasm) | H+ [periplasm] + Potassium [periplasm] → H+ [cytosol] + Potassium [cytosol] | several | - | LF_bin_28_GM001240 | -
Potassium transport out via proton antiport (periplasm) | H+ [periplasm] + Potassium [cytosol] → H+ [cytosol] + Potassium [periplasm] | several | - | LF_bin_28_GM000096 | -
Manganese (Mn+2) transport out via proton antiport (periplasm) | H+ [periplasm] + Manganese [cytosol] → H+ [cytosol] + Manganese [periplasm] | several | - | LF_bin_28_GM000356 | -
Manganese transport in via permease (no H+) | Manganese [periplasm] → Manganese [cytosol] | several | - | - | -

Genes: LF_bin_28_GM000356, LF_bin_28_GM001240, LF_bin_28_GM000096

Subsystem: Inorganic Ion Transport and Metabolism